One subsystem of AGORA2 Staphylococcus epidermidis NIHLM023, a genome-scale metabolic model of Staphylococcus epidermidis NIHLM023, version 2.01: 120 reactions and 13 genes.

1. 2-methylpropionyl-ACPmalonyl-[acyl-carrier-protein] C-acyltransferase (decarboxylating), EC 2.3.1.41
   2-methylpropionyl-ACP,isobutyryl-ACP + proton + Malonyl-[acyl-carrier protein] → 4-methyl-3-oxo-pentanoyl-ACP + acyl carrier protein + Carbon dioxide  (cytosol)
   Genes: HMPREF9983_RS03290 and HMPREF9983_RS03285

2. 4-methyl-3-oxo-pentanoyl-ACPNADP+ oxidoreductase, EC 1.1.1.100
   4-methyl-3-oxo-pentanoyl-ACP + proton + Nicotinamide adenine dinucleotide phosphate - reduced ⇌ 4-methyl-3-hydroxy-pentanoyl-ACP + Nicotinamide adenine dinucleotide phosphate  (cytosol)
   Genes: HMPREF9983_RS05755 or HMPREF9983_RS02330

3. 3-methylbutanoyl-ACPmalonyl-[acyl-carrier-protein] C-acyltransferase (decarboxylating), EC 2.3.1.41
   3-methylbutanoyl-ACP,isovaleryl-ACP + proton + Malonyl-[acyl-carrier protein] → 5-methyl-3-oxo-hexanoyl-ACP + acyl carrier protein + Carbon dioxide  (cytosol)
   Genes: HMPREF9983_RS03285 and HMPREF9983_RS03290

4. 5-methyl-3-oxo-hexanoyl-ACPNADP+ oxidoreductase, EC 1.1.1.100
   5-methyl-3-oxo-hexanoyl-ACP + proton + Nicotinamide adenine dinucleotide phosphate - reduced ⇌ 5-methyl-3-hydroxy-hexanoyl-ACP + Nicotinamide adenine dinucleotide phosphate  (cytosol)
   Genes: HMPREF9983_RS05755 or HMPREF9983_RS02330

5. 5-methyl-3-hydroxy-hexanoyl-ACP hydro-lyase, EC 4.2.1.59
   5-methyl-3-hydroxy-hexanoyl-ACP → 5-methyl-trans-hex-2-enoyl-ACP + Water  (cytosol)

6. 5-methyl-trans-hex-2-enoyl-ACPNAD+ oxidoreductase (A-specific), EC 1.3.1.9
   5-methyl-trans-hex-2-enoyl-ACP + proton + Nicotinamide adenine dinucleotide - reduced → 5-methyl-hexanoyl-ACP + Nicotinamide adenine dinucleotide  (cytosol)
   Genes: HMPREF9983_RS10375

7. 5-methyl-hexanoyl-ACPmalonyl-[acyl-carrier-protein] C-acyltransferase (decarboxylating), EC 2.3.1.41
   5-methyl-hexanoyl-ACP + proton + Malonyl-[acyl-carrier protein] → 7-methyl-3-oxo-octanoyl-ACP + acyl carrier protein + Carbon dioxide  (cytosol)
   Genes: HMPREF9983_RS03285 and HMPREF9983_RS03290

8. 7-methyl-3-oxo-octanoyl-ACPNADP+ oxidoreductase, EC 1.1.1.100
   7-methyl-3-oxo-octanoyl-ACP + proton + Nicotinamide adenine dinucleotide phosphate - reduced ⇌ 7-methyl-3-hydroxy-octanoyl-ACP + Nicotinamide adenine dinucleotide phosphate  (cytosol)
   Genes: HMPREF9983_RS05755 or HMPREF9983_RS02330

9. 7-methyl-3-hydroxy-octanoyl-ACP hydro-lyase, EC 4.2.1.59
   7-methyl-3-hydroxy-octanoyl-ACP → 7-methyl-trans-oct-2-enoyl-ACP + Water  (cytosol)

10. 7-methyl-trans-oct-2-enoyl-ACPNAD+ oxidoreductase (A-specific), EC 1.3.1.9
   7-methyl-trans-oct-2-enoyl-ACP + proton + Nicotinamide adenine dinucleotide - reduced → 7-methyl-octanoyl-ACP + Nicotinamide adenine dinucleotide  (cytosol)
   Genes: HMPREF9983_RS10375

11. 7-methyl-octanoyl-ACPmalonyl-[acyl-carrier-protein] C-acyltransferase (decarboxylating), EC 2.3.1.41
   7-methyl-octanoyl-ACP + proton + Malonyl-[acyl-carrier protein] → 9-methyl-3-oxo-decanoyl-ACP + acyl carrier protein + Carbon dioxide  (cytosol)
   Genes: HMPREF9983_RS03290 and HMPREF9983_RS03285

12. 9-methyl-3-oxo-decanoyl-ACPNADP+ oxidoreductase, EC 1.1.1.100
   9-methyl-3-oxo-decanoyl-ACP + proton + Nicotinamide adenine dinucleotide phosphate - reduced ⇌ 9-methyl-3-hydroxy-decanoyl-ACP + Nicotinamide adenine dinucleotide phosphate  (cytosol)
   Genes: HMPREF9983_RS05755 or HMPREF9983_RS02330

13. 9-methyl-3-hydroxy-decanoyl-ACP hydro-lyase, EC 4.2.1.59
   9-methyl-3-hydroxy-decanoyl-ACP → 9-methyl-trans-dec-2-enoyl-ACP + Water  (cytosol)

14. 9-methyl-trans-dec-2-enoyl-ACPNAD+ oxidoreductase (A-specific), EC 1.3.1.9
   9-methyl-trans-dec-2-enoyl-ACP + proton + Nicotinamide adenine dinucleotide - reduced → 9-methyl-decanoyl-ACP + Nicotinamide adenine dinucleotide  (cytosol)
   Genes: HMPREF9983_RS10375

15. 9-methyl-decanoyl-ACPmalonyl-[acyl-carrier-protein] C-acyltransferase (decarboxylating), EC 2.3.1.41
   9-methyl-decanoyl-ACP + proton + Malonyl-[acyl-carrier protein] → 11-methyl-3-oxo-dodecanoyl-ACP + acyl carrier protein + Carbon dioxide  (cytosol)
   Genes: HMPREF9983_RS03290 and HMPREF9983_RS03285

16. 11-methyl-3-oxo-dodecanoyl-ACPNADP+ oxidoreductase, EC 1.1.1.100
   11-methyl-3-oxo-dodecanoyl-ACP + proton + Nicotinamide adenine dinucleotide phosphate - reduced ⇌ 11-methyl-3-hydroxy-dodecanoyl-ACP + Nicotinamide adenine dinucleotide phosphate  (cytosol)
   Genes: HMPREF9983_RS02330 or HMPREF9983_RS05755

17. 11-methyl-3-hydroxy-dodecanoyl-ACP hydro-lyase, EC 4.2.1.59
   11-methyl-3-hydroxy-dodecanoyl-ACP → 11-methyl-trans-dodec-2-enoyl-ACP + Water  (cytosol)

18. 11-methyl-trans-dodec-2-enoyl-ACPNAD+ oxidoreductase (A-specific), EC 1.3.1.9
   11-methyl-trans-dodec-2-enoyl-ACP + proton + Nicotinamide adenine dinucleotide - reduced → 11-methyl-dodecanoyl-ACP + Nicotinamide adenine dinucleotide  (cytosol)
   Genes: HMPREF9983_RS10375

19. 11-methyl-dodecanoyl-ACPmalonyl-[acyl-carrier-protein] C-acyltransferase (decarboxylating), EC 2.3.1.41
   11-methyl-dodecanoyl-ACP + proton + Malonyl-[acyl-carrier protein] → 13-methyl-3-oxo-tetra-decanoyl-ACP + acyl carrier protein + Carbon dioxide  (cytosol)
   Genes: HMPREF9983_RS03285 and HMPREF9983_RS03290

20. 13-methyl-3-oxo-tetra-decanoyl-ACPNADP+ oxidoreductase, EC 1.1.1.100
   13-methyl-3-oxo-tetra-decanoyl-ACP + proton + Nicotinamide adenine dinucleotide phosphate - reduced ⇌ 13-methyl-3-hydroxy-tetra-decanoyl-ACP + Nicotinamide adenine dinucleotide phosphate  (cytosol)
   Genes: HMPREF9983_RS05755 or HMPREF9983_RS02330

21. 13-methyl-3-hydroxy-tetra-decanoyl-ACP hydro-lyase, EC 4.2.1.59
   13-methyl-3-hydroxy-tetra-decanoyl-ACP → 13-methyl-trans-tetra-dec-2-enoyl-ACP + Water  (cytosol)

22. 13-methyl-trans-tetra-dec-2-enoyl-ACPNAD+ oxidoreductase (A-specific), EC 1.3.1.9
   13-methyl-trans-tetra-dec-2-enoyl-ACP + proton + Nicotinamide adenine dinucleotide - reduced → 13-methyl-tetra-decanoyl-ACP + Nicotinamide adenine dinucleotide  (cytosol)
   Genes: HMPREF9983_RS10375

23. 13-methyl-tetra-decanoyl-ACPmalonyl-[acyl-carrier-protein] C-acyltransferase (decarboxylating), EC 2.3.1.41
   13-methyl-tetra-decanoyl-ACP + proton + Malonyl-[acyl-carrier protein] → 15-methyl-3-oxo-hexa-decanoyl-ACP + acyl carrier protein + Carbon dioxide  (cytosol)
   Genes: HMPREF9983_RS03290 and HMPREF9983_RS03285

24. 15-methyl-3-oxo-hexa-decanoyl-ACPNADP+ oxidoreductase, EC 1.1.1.100
   15-methyl-3-oxo-hexa-decanoyl-ACP + proton + Nicotinamide adenine dinucleotide phosphate - reduced ⇌ 15-methyl-3-hydroxy-hexa-decanoyl-ACP + Nicotinamide adenine dinucleotide phosphate  (cytosol)
   Genes: HMPREF9983_RS02330 or HMPREF9983_RS05755

25. 15-methyl-3-hydroxy-hexa-decanoyl-ACP hydro-lyase, EC 4.2.1.59
   15-methyl-3-hydroxy-hexa-decanoyl-ACP → 15-methyl-trans-hexa-dec-2-enoyl-ACP + Water  (cytosol)

26. 15-methyl-trans-hexa-dec-2-enoyl-ACPNAD+ oxidoreductase (A-specific), EC 1.3.1.9
   15-methyl-trans-hexa-dec-2-enoyl-ACP + proton + Nicotinamide adenine dinucleotide - reduced → 15-methyl-hexa-decanoyl-ACP + Nicotinamide adenine dinucleotide  (cytosol)
   Genes: HMPREF9983_RS10375

27. 4-methyl-3-oxo-hexanoyl-ACPmalonyl-[acyl-carrier-protein] C-acyltransferase (decarboxylating), EC 2.3.1.41
   2-methylbutanoyl-ACP,2-methylbutyryl-ACP + proton + Malonyl-[acyl-carrier protein] → 4-methyl-3-oxo-hexanoyl-ACP + acyl carrier protein + Carbon dioxide  (cytosol)
   Genes: HMPREF9983_RS03285 and HMPREF9983_RS03290

28. 4-methyl-3-oxo-hexanoyl-ACPNADP+ oxidoreductase, EC 1.1.1.100
   4-methyl-3-oxo-hexanoyl-ACP + proton + Nicotinamide adenine dinucleotide phosphate - reduced ⇌ 4-methyl-3-hydroxy-hexanoyl-ACP + Nicotinamide adenine dinucleotide phosphate  (cytosol)
   Genes: HMPREF9983_RS05755 or HMPREF9983_RS02330

29. 4-methyl-3-hydroxy-hexanoyl-ACP hydro-lyase, EC 4.2.1.59
   4-methyl-3-hydroxy-hexanoyl-ACP → 4-methyl-trans-hex-2-enoyl-ACP + Water  (cytosol)

30. 4-methyl-trans-hex-2-enoyl-ACPNAD+ oxidoreductase (A-specific), EC 1.3.1.9
   4-methyl-trans-hex-2-enoyl-ACP + proton + Nicotinamide adenine dinucleotide - reduced → 4-methyl-hexanoyl-ACP + Nicotinamide adenine dinucleotide  (cytosol)
   Genes: HMPREF9983_RS10375

31. 4-methyl-hexanoyl-ACPmalonyl-[acyl-carrier-protein] C-acyltransferase (decarboxylating), EC 2.3.1.41
   4-methyl-hexanoyl-ACP + proton + Malonyl-[acyl-carrier protein] → 6-methyl-3-oxo-octanoyl-ACP + acyl carrier protein + Carbon dioxide  (cytosol)
   Genes: HMPREF9983_RS03285 and HMPREF9983_RS03290

32. 6-methyl-3-oxo-octanoyl-ACPNADP+ oxidoreductase, EC 1.1.1.100
   6-methyl-3-oxo-octanoyl-ACP + proton + Nicotinamide adenine dinucleotide phosphate - reduced ⇌ 6-methyl-3-hydroxy-octanoyl-ACP + Nicotinamide adenine dinucleotide phosphate  (cytosol)
   Genes: HMPREF9983_RS05755 or HMPREF9983_RS02330

33. 6-methyl-3-hydroxy-octanoyl-ACP hydro-lyase, EC 4.2.1.59
   6-methyl-3-hydroxy-octanoyl-ACP → 6-methyl-trans-oct-2-enoyl-ACP + Water  (cytosol)

34. 6-methyl-trans-oct-2-enoyl-ACPNAD+ oxidoreductase (A-specific), EC 1.3.1.9
   6-methyl-trans-oct-2-enoyl-ACP + proton + Nicotinamide adenine dinucleotide - reduced → 6-methyl-octanoyl-ACP + Nicotinamide adenine dinucleotide  (cytosol)
   Genes: HMPREF9983_RS10375

35. 6-methyl-octanoyl-ACPmalonyl-[acyl-carrier-protein] C-acyltransferase (decarboxylating), EC 2.3.1.41
   6-methyl-octanoyl-ACP + proton + Malonyl-[acyl-carrier protein] → 8-methyl-3-oxo-decanoyl-ACP + acyl carrier protein + Carbon dioxide  (cytosol)
   Genes: HMPREF9983_RS03285 and HMPREF9983_RS03290

36. 8-methyl-3-oxo-decanoyl-ACPNADP+ oxidoreductase, EC 1.1.1.100
   8-methyl-3-oxo-decanoyl-ACP + proton + Nicotinamide adenine dinucleotide phosphate - reduced ⇌ 8-methyl-3-hydroxy-decanoyl-ACP + Nicotinamide adenine dinucleotide phosphate  (cytosol)
   Genes: HMPREF9983_RS02330 or HMPREF9983_RS05755

37. 8-methyl-3-hydroxy-decanoyl-ACP hydro-lyase, EC 4.2.1.59
   8-methyl-3-hydroxy-decanoyl-ACP → 8-methyl-trans-dec-2-enoyl-ACP + Water  (cytosol)

38. 8-methyl-trans-dec-2-enoyl-ACPNAD+ oxidoreductase (A-specific), EC 1.3.1.9
   8-methyl-trans-dec-2-enoyl-ACP + proton + Nicotinamide adenine dinucleotide - reduced → 8-methyl-decanoyl-ACP + Nicotinamide adenine dinucleotide  (cytosol)
   Genes: HMPREF9983_RS10375

39. 8-methyl-decanoyl-ACPmalonyl-[acyl-carrier-protein] C-acyltransferase (decarboxylating), EC 2.3.1.41
   8-methyl-decanoyl-ACP + proton + Malonyl-[acyl-carrier protein] → 10-methyl-3-oxo-dodecanoyl-ACP + acyl carrier protein + Carbon dioxide  (cytosol)
   Genes: HMPREF9983_RS03285 and HMPREF9983_RS03290

40. 10-methyl-3-oxo-dodecanoyl-ACPNADP+ oxidoreductase, EC 1.1.1.100
   10-methyl-3-oxo-dodecanoyl-ACP + proton + Nicotinamide adenine dinucleotide phosphate - reduced ⇌ 10-methyl-3-hydroxy-dodecanoyl-ACP + Nicotinamide adenine dinucleotide phosphate  (cytosol)
   Genes: HMPREF9983_RS05755 or HMPREF9983_RS02330

41. 10-methyl-3-hydroxy-dodecanoyl-ACP hydro-lyase, EC 4.2.1.59
   10-methyl-3-hydroxy-dodecanoyl-ACP → 10-methyl-trans-dodec-2-enoyl-ACP + Water  (cytosol)

42. 10-methyl-trans-dodec-2-enoyl-ACPNAD+ oxidoreductase (A-specific), EC 1.3.1.9
   10-methyl-trans-dodec-2-enoyl-ACP + proton + Nicotinamide adenine dinucleotide - reduced → 10-methyl-dodecanoyl-ACP + Nicotinamide adenine dinucleotide  (cytosol)
   Genes: HMPREF9983_RS10375

43. 10-methyl-dodecanoyl-ACPmalonyl-[acyl-carrier-protein] C-acyltransferase (decarboxylating), EC 2.3.1.41
   10-methyl-dodecanoyl-ACP + proton + Malonyl-[acyl-carrier protein] → 12-methyl-3-oxo-tetra-decanoyl-ACP + acyl carrier protein + Carbon dioxide  (cytosol)
   Genes: HMPREF9983_RS03285 and HMPREF9983_RS03290

44. 12-methyl-3-oxo-tetra-decanoyl-ACPNADP+ oxidoreductase, EC 1.1.1.100
   12-methyl-3-oxo-tetra-decanoyl-ACP + proton + Nicotinamide adenine dinucleotide phosphate - reduced ⇌ 12-methyl-3-hydroxy-tetra-decanoyl-ACP + Nicotinamide adenine dinucleotide phosphate  (cytosol)
   Genes: HMPREF9983_RS02330 or HMPREF9983_RS05755

45. 12-methyl-3-hydroxy-tetra-decanoyl-ACP hydro-lyase, EC 4.2.1.59
   12-methyl-3-hydroxy-tetra-decanoyl-ACP → 12-methyl-trans-tetra-dec-2-enoyl-ACP + Water  (cytosol)

46. 12-methyl-trans-tetra-dec-2-enoyl-ACPNAD+ oxidoreductase (A-specific), EC 1.3.1.9
   12-methyl-trans-tetra-dec-2-enoyl-ACP + proton + Nicotinamide adenine dinucleotide - reduced → 12-methyl-tetra-decanoyl-ACP + Nicotinamide adenine dinucleotide  (cytosol)
   Genes: HMPREF9983_RS10375

47. 12-methyl-tetra-decanoyl-ACPmalonyl-[acyl-carrier-protein] C-acyltransferase (decarboxylating), EC 2.3.1.41
   12-methyl-tetra-decanoyl-ACP + proton + Malonyl-[acyl-carrier protein] → 14-methyl-3-oxo-hexa-decanoyl-ACP + acyl carrier protein + Carbon dioxide  (cytosol)
   Genes: HMPREF9983_RS03290 and HMPREF9983_RS03285

48. 14-methyl-3-oxo-hexa-decanoyl-ACPNADP+ oxidoreductase, EC 1.1.1.100
   14-methyl-3-oxo-hexa-decanoyl-ACP + proton + Nicotinamide adenine dinucleotide phosphate - reduced ⇌ 14-methyl-3-hydroxy-hexa-decanoyl-ACP + Nicotinamide adenine dinucleotide phosphate  (cytosol)
   Genes: HMPREF9983_RS02330 or HMPREF9983_RS05755

49. 14-methyl-3-hydroxy-hexa-decanoyl-ACP hydro-lyase, EC 4.2.1.59
   14-methyl-3-hydroxy-hexa-decanoyl-ACP → 14-methyl-trans-hexa-dec-2-enoyl-ACP + Water  (cytosol)

50. 14-methyl-trans-hexa-dec-2-enoyl-ACPNAD+ oxidoreductase (A-specific), EC 1.3.1.9
   14-methyl-trans-hexa-dec-2-enoyl-ACP + proton + Nicotinamide adenine dinucleotide - reduced → 14-methyl-hexa-decanoyl-ACP + Nicotinamide adenine dinucleotide  (cytosol)
   Genes: HMPREF9983_RS10375

51. 10-methyl-trans-undec-2-enoyl-ACPNAD+ oxidoreductase (A-specific), EC 1.3.1.9
   10-methyl-trans-undec-2-enoyl-ACP + proton + Nicotinamide adenine dinucleotide - reduced → 10-methyl-undecanoyl-ACP + Nicotinamide adenine dinucleotide  (cytosol)
   Genes: HMPREF9983_RS10375

52. 10-methyl-undecanoyl-ACPmalonyl-[acyl-carrier-protein] C-acyltransferase (decarboxylating), EC 2.3.1.41
   10-methyl-undecanoyl-ACP + proton + Malonyl-[acyl-carrier protein] → 12-methyl-3-oxo-tridecanoyl-ACP + acyl carrier protein + Carbon dioxide  (cytosol)
   Genes: HMPREF9983_RS03285 and HMPREF9983_RS03290

53. 12-methyl-3-oxo-tridecanoyl-ACPNADP+ oxidoreductase, EC 1.1.1.100
   12-methyl-3-oxo-tridecanoyl-ACP + proton + Nicotinamide adenine dinucleotide phosphate - reduced ⇌ 12-methyl-3-hydroxy-tridecanoyl-ACP + Nicotinamide adenine dinucleotide phosphate  (cytosol)
   Genes: HMPREF9983_RS05755 or HMPREF9983_RS02330

54. 12-methyl-trans-tridec-2-enoyl-ACPNAD+ oxidoreductase (A-specific), EC 1.3.1.9
   12-methyl-trans-tridec-2-enoyl-ACP + proton + Nicotinamide adenine dinucleotide - reduced → 12-methyl-tridecanoyl-ACP + Nicotinamide adenine dinucleotide  (cytosol)
   Genes: HMPREF9983_RS10375

55. 12-methyl-tridecanoyl-ACPmalonyl-[acyl-carrier-protein] C-acyltransferase (decarboxylating), EC 2.3.1.41
   12-methyl-tridecanoyl-ACP + proton + Malonyl-[acyl-carrier protein] → 14-methyl-3-oxo-pentadecanoyl-ACP + acyl carrier protein + Carbon dioxide  (cytosol)
   Genes: HMPREF9983_RS03285 and HMPREF9983_RS03290

56. 14-methyl-3-oxo-pentadecanoyl-ACPNADP+ oxidoreductase, EC 1.1.1.100
   14-methyl-3-oxo-pentadecanoyl-ACP + proton + Nicotinamide adenine dinucleotide phosphate - reduced ⇌ 14-methyl-3-hydroxy-pentadecanoyl-ACP + Nicotinamide adenine dinucleotide phosphate  (cytosol)
   Genes: HMPREF9983_RS02330 or HMPREF9983_RS05755

57. 14-methyl-trans-pentadec-2-enoyl-ACPNAD+ oxidoreductase (A-specific), EC 1.3.1.9
   14-methyl-trans-pentadec-2-enoyl-ACP + proton + Nicotinamide adenine dinucleotide - reduced → 14-methyl-pentadecanoyl-ACP + Nicotinamide adenine dinucleotide  (cytosol)
   Genes: HMPREF9983_RS10375

58. 4-methyl-trans-pent-2-enoyl-ACPNAD+ oxidoreductase (A-specific), EC 1.3.1.9
   4-methyl-trans-pent-2-enoyl-ACP + proton + Nicotinamide adenine dinucleotide - reduced → 4-methyl-pentanoyl-ACP + Nicotinamide adenine dinucleotide  (cytosol)
   Genes: HMPREF9983_RS10375

59. 4-methyl-pentanoyl-ACPmalonyl-[acyl-carrier-protein] C-acyltransferase (decarboxylating), EC 2.3.1.41
   4-methyl-pentanoyl-ACP + proton + Malonyl-[acyl-carrier protein] → 6-methyl-3-oxo-heptanoyl-ACP + acyl carrier protein + Carbon dioxide  (cytosol)
   Genes: HMPREF9983_RS03290 and HMPREF9983_RS03285

60. 6-methyl-3-oxo-heptanoyl-ACPNADP+ oxidoreductase, EC 1.1.1.100
   6-methyl-3-oxo-heptanoyl-ACP + proton + Nicotinamide adenine dinucleotide phosphate - reduced ⇌ 6-methyl-3-hydroxy-heptanoyl-ACP + Nicotinamide adenine dinucleotide phosphate  (cytosol)
   Genes: HMPREF9983_RS02330 or HMPREF9983_RS05755

61. 6-methyl-trans-hept-2-enoyl-ACPNAD+ oxidoreductase (A-specific), EC 1.3.1.9
   6-methyl-trans-hept-2-enoyl-ACP + proton + Nicotinamide adenine dinucleotide - reduced → 6-methyl-heptanoyl-ACP + Nicotinamide adenine dinucleotide  (cytosol)
   Genes: HMPREF9983_RS10375

62. 6-methyl-heptanoyl-ACPmalonyl-[acyl-carrier-protein] C-acyltransferase (decarboxylating), EC 2.3.1.41
   6-methyl-heptanoyl-ACP + proton + Malonyl-[acyl-carrier protein] → 8-methyl-3-oxo-nonanoyl-ACP + acyl carrier protein + Carbon dioxide  (cytosol)
   Genes: HMPREF9983_RS03290 and HMPREF9983_RS03285

63. 8-methyl-3-oxo-nonanoyl-ACPNADP+ oxidoreductase, EC 1.1.1.100
   8-methyl-3-oxo-nonanoyl-ACP + proton + Nicotinamide adenine dinucleotide phosphate - reduced ⇌ 8-methyl-3-hydroxy-nonanoyl-ACP + Nicotinamide adenine dinucleotide phosphate  (cytosol)
   Genes: HMPREF9983_RS05755 or HMPREF9983_RS02330

64. 8-methyl-trans-non-2-enoyl-ACPNAD+ oxidoreductase (A-specific), EC 1.3.1.9
   8-methyl-trans-non-2-enoyl-ACP + proton + Nicotinamide adenine dinucleotide - reduced → 8-methyl-nonanoyl-ACP + Nicotinamide adenine dinucleotide  (cytosol)
   Genes: HMPREF9983_RS10375

65. 8-methyl-nonanoyl-ACPmalonyl-[acyl-carrier-protein] C-acyltransferase (decarboxylating), EC 2.3.1.41
   8-methyl-nonanoyl-ACP + proton + Malonyl-[acyl-carrier protein] → 10-methyl-3-oxo-undecanoyl-ACP + acyl carrier protein + Carbon dioxide  (cytosol)
   Genes: HMPREF9983_RS03290 and HMPREF9983_RS03285

66. 10-methyl-3-oxo-undecanoyl-ACPNADP+ oxidoreductase, EC 1.1.1.100
   10-methyl-3-oxo-undecanoyl-ACP + proton + Nicotinamide adenine dinucleotide phosphate - reduced ⇌ 10-methyl-3-hydroxy-undecanoyl-ACP + Nicotinamide adenine dinucleotide phosphate  (cytosol)
   Genes: HMPREF9983_RS02330 or HMPREF9983_RS05755

67. 3-hydroxyacyl-CoA ((R)-3-hydroxybutanoyl-CoA), EC 4.2.1.55
   (R)-3-hydroxybutanoyl-CoA(4-) ⇌ crotonoyl-CoA(4-) + Water  (cytosol)
   Genes: HMPREF9983_RS08940

68. Fatty-Acid- Coenzyme A Ligase (Tetradecanoate), EC 6.2.1.3
   ATP + Coenzyme A + tetradecanoate (n-C14:0) → AMP + Diphosphate + Tetradecanoyl-CoA (n-C14:0CoA)  (cytosol)
   Genes: HMPREF9983_RS02420 or WP_002445759.1 or HMPREF9983_RS09040

69. C160 Fatty Acid Activation, EC 6.2.1.3
   ATP + Coenzyme A + Hexadecanoate (n-C16:0) → AMP + Palmitoyl-CoA (n-C16:0CoA) + Diphosphate  (cytosol)
   Genes: HMPREF9983_RS02420 or WP_002445759.1 or HMPREF9983_RS09040

70. Fatty-Acid- Coenzyme A Ligase (Hexadecenoate)
   ATP + Coenzyme A + Hexadecenoate (n-C16:1) ⇌ AMP + Hexadecenoyl-CoA (n-C16:1CoA) + Diphosphate  (cytosol)
   Genes: HMPREF9983_RS02420 or HMPREF9983_RS09040 or WP_002445759.1

71. C180 Fatty Acid Activation, EC 6.2.1.3
   ATP + Coenzyme A + octadecanoate (n-C18:0) → AMP + Diphosphate + Stearoyl-CoA (n-C18:0CoA)  (cytosol)
   Genes: HMPREF9983_RS02420 or HMPREF9983_RS09040 or WP_002445759.1

72. C181 Fatty Acid Activation, EC 6.2.1.3
   ATP + Coenzyme A + octadecenoate (n-C18:1) → AMP + Octadecenoyl-CoA (n-C18:1CoA) + Diphosphate  (cytosol)
   Genes: HMPREF9983_RS02420 or WP_002445759.1 or HMPREF9983_RS09040

73. fatty-acid--CoA ligase (ANTEISO15), EC 6.2.1.3
   ATP + Coenzyme A + Fatty acid (Anteiso-C15:0) ⇌ fa4coa,Anteiso-C15:0 CoA Anteisopentadecanoyl-CoA + AMP + Diphosphate  (cytosol)
   Genes: HMPREF9983_RS09040 or WP_002445759.1 or HMPREF9983_RS02420

74. fatty-acid--CoA ligase (ANTEISO17), EC 6.2.1.3
   ATP + Coenzyme A + Fatty acid (Anteiso-C17:0) ⇌ fa12coa,Anteiso-C17:0 CoA Anteisoheptadecanoyl-CoA + AMP + Diphosphate  (cytosol)
   Genes: HMPREF9983_RS09040 or WP_002445759.1 or HMPREF9983_RS02420

75. fatty-acid--CoA ligase (ISO14), EC 6.2.1.3
   ATP + Coenzyme A + Fatty acid (Iso-C14:0) ⇌ AMP + fa1coa,Iso-C14:0 CoA Isotetradecanoyl-CoA + Diphosphate  (cytosol)
   Genes: HMPREF9983_RS09040 or WP_002445759.1 or HMPREF9983_RS02420

76. fatty-acid--CoA ligase (ISO15), EC 6.2.1.3
   ATP + Coenzyme A + Fatty acid (Iso-C15:0) ⇌ AMP + fa3coa,Iso-C15:0 CoA Isopentadecanoyl-CoA + Diphosphate  (cytosol)
   Genes: HMPREF9983_RS09040 or WP_002445759.1 or HMPREF9983_RS02420

77. fatty-acid--CoA ligase (ISO16), EC 6.2.1.3
   ATP + Coenzyme A + Fatty acid (iso-C16:0) ⇌ AMP + fa6coa,Iso-C16:0 CoA Isohexadecanoyl-CoA + Diphosphate  (cytosol)
   Genes: HMPREF9983_RS02420 or HMPREF9983_RS09040 or WP_002445759.1

78. fatty-acid--CoA ligase (ISO17), EC 6.2.1.3
   ATP + Coenzyme A + Fatty acid (Iso-C17:0) ⇌ AMP + fa11coa, Iso-C17:0 CoA Isoheptadecanoyl-CoA + Diphosphate  (cytosol)
   Genes: HMPREF9983_RS09040 or WP_002445759.1 or HMPREF9983_RS02420

79. 3-hydroxyacyl-CoA dehydrogenase (acetoacetyl-CoA), EC 1.1.1.35
   Acetoacetyl-CoA + proton + Nicotinamide adenine dinucleotide - reduced ⇌ (S)-3-hydroxybutanoyl-CoA(4-) + Nicotinamide adenine dinucleotide  (cytosol)
   Genes: (unknown gene and (HMPREF9983_RS08935 or WP_002447235.1 or HMPREF9983_RS00945)) or (HMPREF9983_RS08935 or WP_002447235.1 or HMPREF9983_RS00945)

80. 3-hydroxyacyl-CoA dehydrogenase (3-oxohexanoyl-CoA), EC 1.1.1.35
   3-Oxohexanoyl-CoA + proton + Nicotinamide adenine dinucleotide - reduced ⇌ (S)-3-Hydroxyhexanoyl-CoA + Nicotinamide adenine dinucleotide  (cytosol)
   Genes: (unknown gene and (HMPREF9983_RS08935 or WP_002447235.1 or HMPREF9983_RS00945)) or (HMPREF9983_RS00945 or WP_002447235.1 or HMPREF9983_RS08935)

81. 3-hydroxyacyl-CoA dehydrogenase (3-oxooctanoyl-CoA), EC 1.1.1.35
   3-Oxooctanoyl-CoA + proton + Nicotinamide adenine dinucleotide - reduced ⇌ (S)-3-Hydroxyoctanoyl-CoA + Nicotinamide adenine dinucleotide  (cytosol)
   Genes: ((HMPREF9983_RS08935 or WP_002447235.1 or HMPREF9983_RS00945) and unknown gene) or (HMPREF9983_RS08935 or HMPREF9983_RS00945 or WP_002447235.1)

82. 3-hydroxyacyl-CoA dehydrogenase (3-oxodecanoyl-CoA), EC 1.1.1.35
   3-Oxodecanoyl-CoA + proton + Nicotinamide adenine dinucleotide - reduced ⇌ (S)-3-Hydroxydecanoyl-CoA + Nicotinamide adenine dinucleotide  (cytosol)
   Genes: (unknown gene and (HMPREF9983_RS08935 or HMPREF9983_RS00945 or WP_002447235.1)) or (HMPREF9983_RS08935 or WP_002447235.1 or HMPREF9983_RS00945)

83. 3-hydroxyacyl-CoA dehydrogenase (3-oxododecanoyl-CoA), EC 1.1.1.35
   3-Oxododecanoyl-CoA + proton + Nicotinamide adenine dinucleotide - reduced ⇌ (S)-3-Hydroxydodecanoyl-CoA + Nicotinamide adenine dinucleotide  (cytosol)
   Genes: ((HMPREF9983_RS08935 or HMPREF9983_RS00945 or WP_002447235.1) and unknown gene) or (WP_002447235.1 or HMPREF9983_RS00945 or HMPREF9983_RS08935)

84. 3-hydroxyacyl-CoA dehydrogenase (3-oxotetradecanoyl-CoA), EC 1.1.1.35
   3-Oxotetradecanoyl-CoA + proton + Nicotinamide adenine dinucleotide - reduced ⇌ (S)-3-Hydroxytetradecanoyl-CoA + Nicotinamide adenine dinucleotide  (cytosol)
   Genes: ((HMPREF9983_RS08935 or WP_002447235.1 or HMPREF9983_RS00945) and unknown gene) or (HMPREF9983_RS08935 or HMPREF9983_RS00945 or WP_002447235.1)

85. 3-hydroxyacyl-CoA dehydrogenase (3-oxohexadecanoyl-CoA), EC 1.1.1.35
   3-oxopalmitoyl-CoA(4-) + proton + Nicotinamide adenine dinucleotide - reduced ⇌ (S)-3-Hydroxyhexadecanoyl-CoA + Nicotinamide adenine dinucleotide  (cytosol)
   Genes: ((HMPREF9983_RS08935 or HMPREF9983_RS00945 or WP_002447235.1) and unknown gene) or (HMPREF9983_RS08935 or HMPREF9983_RS00945 or WP_002447235.1)

86. 3-hydroxyacyl-CoA dehydrogenase (2-Methylacetoacetyl-CoA), EC 1.1.1.35
   (2S,3S)-3-hydroxy-2-methylbutanoyl-CoA(4-) + Nicotinamide adenine dinucleotide ⇌ 2-methylacetoacetyl-CoA(4-) + proton + Nicotinamide adenine dinucleotide - reduced  (cytosol)
   Genes: (unknown gene and (HMPREF9983_RS00945 or WP_002447235.1 or HMPREF9983_RS08935)) or (WP_002447235.1 or HMPREF9983_RS00945 or HMPREF9983_RS08935)

87. 3-hydroxyadipyl-CoA dehydrogenase (NADH), EC 1.1.1.35
   (3S)-3-Hydroxyadipyl-CoA + Nicotinamide adenine dinucleotide → proton + Nicotinamide adenine dinucleotide - reduced + 3-Oxoadipyl-CoA  (cytosol)
   Genes: (unknown gene and (HMPREF9983_RS08935 or WP_002447235.1 or HMPREF9983_RS00945)) or (HMPREF9983_RS00945 or WP_002447235.1 or HMPREF9983_RS08935)

88. beta-ketoacyl-ACP synthase, EC 2.3.1.41
   Acetyl-ACP + proton + Malonyl-[acyl-carrier protein] → acyl carrier protein + Acetoacetyl-ACP + Carbon dioxide  (cytosol)
   Genes: HMPREF9983_RS03290 and HMPREF9983_RS03285

89. 3-oxoacyl-[acyl-carrier-protein] reductase (n-C4:0), EC 1.1.1.100
   Acetoacetyl-ACP + proton + Nicotinamide adenine dinucleotide phosphate - reduced ⇌ (3R)-3-Hydroxyacyl-[acyl-carrier protein] + Nicotinamide adenine dinucleotide phosphate  (cytosol)
   Genes: HMPREF9983_RS02330 or HMPREF9983_RS05755

90. 3-hydroxyacyl-[acyl-carrier-protein] dehydratase (n-C4:0), EC 4.2.1.59
   (3R)-3-Hydroxyacyl-[acyl-carrier protein] → But-2-enoyl-[acyl-carrier protein] + Water  (cytosol)

91. enoyl-[acyl-carrier-protein] reductase (NADH) (n-C4:0), EC 1.3.1.9
   But-2-enoyl-[acyl-carrier protein] + proton + Nicotinamide adenine dinucleotide - reduced → Butyryl-ACP (n-C4:0ACP) + Nicotinamide adenine dinucleotide  (cytosol)
   Genes: HMPREF9983_RS10375

92. 3-oxoacyl-[acyl-carrier-protein] synthase (n-C6:0), EC 2.3.1.41
   Butyryl-ACP (n-C4:0ACP) + proton + Malonyl-[acyl-carrier protein] → 3-Oxohexanoyl-[acyl-carrier protein] + acyl carrier protein + Carbon dioxide  (cytosol)
   Genes: HMPREF9983_RS03290 and HMPREF9983_RS03285

93. 3-oxoacyl-[acyl-carrier-protein] reductase (n-C6:0), EC 1.1.1.100
   3-Oxohexanoyl-[acyl-carrier protein] + proton + Nicotinamide adenine dinucleotide phosphate - reduced ⇌ (R)-3-Hydroxyhexanoyl-[acyl-carrier protein] + Nicotinamide adenine dinucleotide phosphate  (cytosol)
   Genes: HMPREF9983_RS05755 or HMPREF9983_RS02330

94. 3-hydroxyacyl-[acyl-carrier-protein] dehydratase (n-C6:0), EC 4.2.1.59
   (R)-3-Hydroxyhexanoyl-[acyl-carrier protein] → Water + trans-Hex-2-enoyl-[acyl-carrier protein]  (cytosol)

95. enoyl-[acyl-carrier-protein] reductase (NADH) (n-C6:0), EC 1.3.1.9
   proton + Nicotinamide adenine dinucleotide - reduced + trans-Hex-2-enoyl-[acyl-carrier protein] → Hexanoyl-ACP (n-C6:0ACP) + Nicotinamide adenine dinucleotide  (cytosol)
   Genes: HMPREF9983_RS10375

96. 3-oxoacyl-[acyl-carrier-protein] synthase (n-C8:0), EC 2.3.1.41
   proton + Hexanoyl-ACP (n-C6:0ACP) + Malonyl-[acyl-carrier protein] → 3-Oxooctanoyl-[acyl-carrier protein] + acyl carrier protein + Carbon dioxide  (cytosol)
   Genes: HMPREF9983_RS03290 and HMPREF9983_RS03285

97. 3-oxoacyl-[acyl-carrier-protein] reductase (n-C8:0), EC 1.1.1.100
   3-Oxooctanoyl-[acyl-carrier protein] + proton + Nicotinamide adenine dinucleotide phosphate - reduced ⇌ (R)-3-Hydroxyoctanoyl-[acyl-carrier protein] + Nicotinamide adenine dinucleotide phosphate  (cytosol)
   Genes: HMPREF9983_RS02330 or HMPREF9983_RS05755

98. 3-hydroxyacyl-[acyl-carrier-protein] dehydratase (n-C8:0), EC 4.2.1.59
   (R)-3-Hydroxyoctanoyl-[acyl-carrier protein] → Water + trans-Oct-2-enoyl-[acyl-carrier protein]  (cytosol)

99. enoyl-[acyl-carrier-protein] reductase (NADH) (n-C8:0), EC 1.3.1.9
   proton + Nicotinamide adenine dinucleotide - reduced + trans-Oct-2-enoyl-[acyl-carrier protein] → Nicotinamide adenine dinucleotide + Octanoyl-ACP (n-C8:0ACP)  (cytosol)
   Genes: HMPREF9983_RS10375

100. 3-oxoacyl-[acyl-carrier-protein] synthase (n-C10:0), EC 2.3.1.41
   proton + Malonyl-[acyl-carrier protein] + Octanoyl-ACP (n-C8:0ACP) → 3-Oxodecanoyl-[acyl-carrier protein] + acyl carrier protein + Carbon dioxide  (cytosol)
   Genes: HMPREF9983_RS03285 and HMPREF9983_RS03290

101. 3-oxoacyl-[acyl-carrier-protein] reductase (n-C10:0), EC 1.1.1.100
   3-Oxodecanoyl-[acyl-carrier protein] + proton + Nicotinamide adenine dinucleotide phosphate - reduced ⇌ (R)-3-Hydroxydecanoyl-[acyl-carrier protein] + Nicotinamide adenine dinucleotide phosphate  (cytosol)
   Genes: HMPREF9983_RS05755 or HMPREF9983_RS02330

102. 3-hydroxyacyl-[acyl-carrier-protein] dehydratase (n-C10:0), EC 4.2.1.59
   (R)-3-Hydroxydecanoyl-[acyl-carrier protein] → Water + trans-Dec-2-enoyl-[acyl-carrier protein]  (cytosol)

103. enoyl-[acyl-carrier-protein] reductase (NADH) (n-C10:0), EC 1.3.1.9
   proton + Nicotinamide adenine dinucleotide - reduced + trans-Dec-2-enoyl-[acyl-carrier protein] → Decanoyl-ACP (n-C10:0ACP) + Nicotinamide adenine dinucleotide  (cytosol)
   Genes: HMPREF9983_RS10375

104. 3-oxoacyl-[acyl-carrier-protein] synthase (n-C12:0), EC 2.3.1.41
   Decanoyl-ACP (n-C10:0ACP) + proton + Malonyl-[acyl-carrier protein] → 3-Oxododecanoyl-[acyl-carrier protein] + acyl carrier protein + Carbon dioxide  (cytosol)
   Genes: HMPREF9983_RS03285 and HMPREF9983_RS03290

105. 3-oxoacyl-[acyl-carrier-protein] reductase (n-C12:0), EC 1.1.1.100
   3-Oxododecanoyl-[acyl-carrier protein] + proton + Nicotinamide adenine dinucleotide phosphate - reduced ⇌ (R)-3-Hydroxydodecanoyl-[acyl-carrier protein] + Nicotinamide adenine dinucleotide phosphate  (cytosol)
   Genes: HMPREF9983_RS02330 or HMPREF9983_RS05755

106. 3-hydroxyacyl-[acyl-carrier-protein] dehydratase (n-C12:0), EC 4.2.1.59
   (R)-3-Hydroxydodecanoyl-[acyl-carrier protein] → Water + trans-Dodec-2-enoyl-[acyl-carrier protein]  (cytosol)

107. enoyl-[acyl-carrier-protein] reductase (NADH) (n-C12:0), EC 1.3.1.9
   proton + Nicotinamide adenine dinucleotide - reduced + trans-Dodec-2-enoyl-[acyl-carrier protein] → Dodecanoyl-ACP (n-C12:0ACP) + Nicotinamide adenine dinucleotide  (cytosol)
   Genes: HMPREF9983_RS10375

108. 3-oxoacyl-[acyl-carrier-protein] synthase (n-C14:0), EC 2.3.1.41
   Dodecanoyl-ACP (n-C12:0ACP) + proton + Malonyl-[acyl-carrier protein] → 3-Oxotetradecanoyl-[acyl-carrier protein] + acyl carrier protein + Carbon dioxide  (cytosol)
   Genes: HMPREF9983_RS03285 and HMPREF9983_RS03290

109. 3-oxoacyl-[acyl-carrier-protein] reductase (n-C14:0), EC 1.1.1.100
   3-Oxotetradecanoyl-[acyl-carrier protein] + proton + Nicotinamide adenine dinucleotide phosphate - reduced ⇌ (R)-3-Hydroxytetradecanoyl-[acyl-carrier protein] + Nicotinamide adenine dinucleotide phosphate  (cytosol)
   Genes: HMPREF9983_RS02330 or HMPREF9983_RS05755

110. 3-hydroxyacyl-[acyl-carrier-protein] dehydratase (n-C14:0), EC 4.2.1.59
   (R)-3-Hydroxytetradecanoyl-[acyl-carrier protein] → Water + trans-Tetradec-2-enoyl-[acyl-carrier protein]  (cytosol)

111. enoyl-[acyl-carrier-protein] reductase (NADH) (n-C14:0), EC 1.3.1.9
   proton + Nicotinamide adenine dinucleotide - reduced + trans-Tetradec-2-enoyl-[acyl-carrier protein] → Myristoyl-ACP (n-C14:0ACP) + Nicotinamide adenine dinucleotide  (cytosol)
   Genes: HMPREF9983_RS10375

112. 3-oxoacyl-[acyl-carrier-protein] synthase (n-C16:0), EC 2.3.1.41
   proton + Malonyl-[acyl-carrier protein] + Myristoyl-ACP (n-C14:0ACP) → 3-Oxohexadecanoyl-[acyl-carrier protein] + acyl carrier protein + Carbon dioxide  (cytosol)
   Genes: HMPREF9983_RS03285 and HMPREF9983_RS03290

113. 3-oxoacyl-[acyl-carrier-protein] reductase (n-C16:0), EC 1.1.1.100
   3-Oxohexadecanoyl-[acyl-carrier protein] + proton + Nicotinamide adenine dinucleotide phosphate - reduced ⇌ R-3-hydroxypalmitoyl-[acyl-carrier protein] + Nicotinamide adenine dinucleotide phosphate  (cytosol)
   Genes: HMPREF9983_RS02330 or HMPREF9983_RS05755

114. 3-hydroxyacyl-[acyl-carrier-protein] dehydratase (n-C16:0), EC 4.2.1.59
   R-3-hydroxypalmitoyl-[acyl-carrier protein] → Water + trans-Hexadec-2-enoyl-[acyl-carrier protein]  (cytosol)

115. enoyl-[acyl-carrier-protein] reductase (NADH) (n-C16:0), EC 1.3.1.9
   proton + Nicotinamide adenine dinucleotide - reduced + trans-Hexadec-2-enoyl-[acyl-carrier protein] → Nicotinamide adenine dinucleotide + Palmitoyl-ACP (n-C16:0ACP)  (cytosol)
   Genes: HMPREF9983_RS10375

116. 3-oxoacyl-[acyl-carrier-protein] synthase (n-C18:0), EC 2.3.1.41
   proton + Malonyl-[acyl-carrier protein] + Palmitoyl-ACP (n-C16:0ACP) → 3-Oxooctadecanoyl-[acyl-carrier protein] + acyl carrier protein + Carbon dioxide  (cytosol)
   Genes: HMPREF9983_RS03285 and HMPREF9983_RS03290

117. 3-oxoacyl-[acyl-carrier-protein] reductase (n-C18:0), EC 1.1.1.100
   3-Oxooctadecanoyl-[acyl-carrier protein] + proton + Nicotinamide adenine dinucleotide phosphate - reduced ⇌ (R)-3-Hydroxyoctadecanoyl-[acyl-carrier protein] + Nicotinamide adenine dinucleotide phosphate  (cytosol)
   Genes: HMPREF9983_RS05755 or HMPREF9983_RS02330

118. 3-hydroxyacyl-[acyl-carrier-protein] dehydratase (n-C18:0), EC 4.2.1.59
   (R)-3-Hydroxyoctadecanoyl-[acyl-carrier protein] → Water + trans-octadec-2-enoyl-[acyl-carrier protein]  (cytosol)

119. enoyl-[acyl-carrier-protein] reductase (NADH) (n-C18:0), EC 1.3.1.9
   proton + Nicotinamide adenine dinucleotide - reduced + trans-octadec-2-enoyl-[acyl-carrier protein] → Nicotinamide adenine dinucleotide + Octadecanoyl-ACP (n-C18:0ACP)  (cytosol)
   Genes: HMPREF9983_RS10375

120. Palmitoyl Coenzyme A Hydrolase
   arachidyl coenzyme A + Water ⇌ arachidate + Coenzyme A + proton  (cytosol)
   Genes: WP_002446368.1

Subsystem: Fatty acid synthesis